GCA_001314995.1 (dienerlab/2026_strain_course): ARGSYN-SUCC-PWY
Organism: an organism or community that the file does not name
8 reactions and 7 genes.

- H2O + 2 ATP + L-Glutamine + H2CO3 -> 2 H+ + 2 ADP + Phosphate + L-Glutamate + Carbamoylphosphate in the cytosol. hydrogen-carbonate:L-glutamine amido-ligase (ADP-forming, carbamate-phosphorylating) (EC 6.3.5.5), encoded by (CP012938_1_1171 or CP012938_1_3909) and CP012938_1_1172.
- 2-Oxoglutarate + N2-Succinyl-L-ornithine <-> L-Glutamate + N-Succinyl-L-glutamate 5-semialdehyde in the cytosol. N2-succinyl-L-ornithine:2-oxoglutarate 5-aminotransferase (EC 2.6.1.81), encoded by CP012938_1_3808.
- ATP + NADPH + L-Glutamate + Succinyl-CoA -> ADP + Phosphate + NADP + CoA + N-Succinyl-L-glutamate 5-semialdehyde in the cytosol. Synthesis of N-succinyl-L-Glutamate 5-semialdehyde (pseudo), no gene assigned.
- H+ + Carbamoylphosphate + N2-Succinyl-L-ornithine <-> Phosphate + N-Succinyl-L-citrulline in the cytosol. carbamoyl-phosphate:N2-succinyl-L-ornithine carbamoyltransferase (EC 2.1.3.11), encoded by CP012938_1_3758.
- H2O + N-Succinyl-L-citrulline -> 2 H+ + Succinate + Citrulline in the cytosol. N-succinyl-L-Citrulline desuccinylase (putative), no gene assigned.
- ATP + L-Aspartate + Citrulline -> 2 H+ + AMP + PPi + L-Argininosuccinate in the cytosol. L-Citrulline:L-aspartate ligase (AMP-forming) (EC 6.3.4.5), encoded by CP012938_1_3810.
- L-Argininosuccinate <-> Fumarate + L-Arginine in the cytosol. 2-(Nomega-L-arginino)succinate arginine-lyase (fumarate-forming) (EC 4.3.2.1), encoded by CP012938_1_3776.
- 2 ATP + H2CO3 + NH3 -> 2 H+ + 2 ADP + Phosphate + Carbamoylphosphate in the cytosol. rxn07456 (EC 6.3.5.5), encoded by (CP012938_1_1171 or CP012938_1_3909) and CP012938_1_1172.